# Cytosolic phospholipase A2 epsilon (gene PLA2G4E, UniProt Q3MJ16, HMDBP07864, locus 15q15.1); also called Phospholipase A2 group IVE, cPLA2-epsilon (part 3 of 10)

Organism: Homo sapiens

## Associated metabolites
PC(17:0/PGE2); PC(17:0/PGF1alpha); PC(17:0/PGF2alpha); PC(17:0/PGJ2); PC(17:0/TXB2); PC(17:2(9Z,12Z)/0:0); PC(17:2(9Z,12Z)/22:4(7Z,10Z,13Z,16Z)); PC(18:0/18:1(12Z)-2OH(9,10)); PC(18:0/18:1(12Z)-O(9S,10R)); PC(18:0/18:1(9Z)-O(12,13)); PC(18:0/18:2(10E,12Z)+=O(9)); PC(18:0/18:2(9Z,11E)+=O(13)); PC(18:0/18:3(10,12,15)-OH(9)); PC(18:0/18:3(9,11,15)-OH(13)); PC(18:0/20:3(5Z,11Z,14Z)-O(8,9)); PC(18:0/20:3(5Z,8Z,11Z)-O(14R,15S)); PC(18:0/20:3(5Z,8Z,14Z)-O(11S,12R)); PC(18:0/20:3(6,8,11)-OH(5)); PC(18:0/20:3(8Z,11Z,14Z)-2OH(5,6)); PC(18:0/20:3(8Z,11Z,14Z)-O(5,6)); PC(18:0/20:4(5E,8Z,12Z,14Z)-OH(11R)); PC(18:0/20:4(5Z,7E,11Z,14Z)-OH(9)); PC(18:0/20:4(5Z,8Z,10E,14Z)-OH(12S)); PC(18:0/20:4(5Z,8Z,11Z,13E)+=O(15)); PC(18:0/20:4(5Z,8Z,11Z,13E)-OH(15S)); PC(18:0/20:4(5Z,8Z,11Z,14Z)-OH(16R)); PC(18:0/20:4(5Z,8Z,11Z,14Z)-OH(17)); PC(18:0/20:4(5Z,8Z,11Z,14Z)-OH(18R)); PC(18:0/20:4(5Z,8Z,11Z,14Z)-OH(19S)); PC(18:0/20:4(5Z,8Z,11Z,14Z)-OH(20)); PC(18:0/20:4(6E,8Z,11Z,13E)-2OH(5S,15S)); PC(18:0/20:4(6E,8Z,11Z,14Z)+=O(5)); PC(18:0/20:4(6E,8Z,11Z,14Z)-OH(5S)); PC(18:0/20:4(6Z,8E,10E,14Z)-2OH(5S,12R)); PC(18:0/20:4(7E,9E,11Z,13E)-3OH(5S,6R,15S)); PC(18:0/20:4(8Z,11Z,14Z,17Z)-2OH(5S,6R)); PC(18:0/20:5(5Z,8Z,10E,14Z,17Z)-OH(12)); PC(18:0/20:5(5Z,8Z,11Z,14Z,16E)-OH(18)); PC(18:0/20:5(5Z,8Z,11Z,14Z,16E)-OH(18R)); PC(18:0/20:5(6E,8Z,11Z,14Z,17Z)-OH(5)); PC(18:0/20:5(7Z,9Z,11E,13E,17Z)-3OH(5,6,15)); PC(18:0/22:5(4Z,7Z,10Z,13Z,19Z)-O(16,17)); PC(18:0/22:6(4Z,7Z,10Z,12E,16Z,19Z)-OH(14)); PC(18:0/22:6(4Z,7Z,10Z,13E,15E,19Z)-OH(17)); PC(18:0/22:6(4Z,7Z,11E,13Z,15E,19Z)-2OH(10S,17)); PC(18:0/22:6(4Z,8Z,10Z,13Z,16Z,19Z)-OH(7)); PC(18:0/22:6(5Z,7Z,10Z,13Z,16Z,19Z)-OH(4)); PC(18:0/22:6(5Z,8E,10Z,13Z,15E,19Z)-2OH(7S, 17S)); PC(18:0/5-iso PGF2VI); PC(18:0/6 keto-PGF1alpha); PC(18:0/LTE4); PC(18:0/PGD1); PC(18:0/PGD2); PC(18:0/PGE1); PC(18:0/PGE2); PC(18:0/PGF1alpha); PC(18:0/PGF2alpha); PC(18:0/PGJ2); PC(18:0/TXB2); PC(18:1(11Z)/18:1(12Z)-2OH(9,10)); PC(18:1(11Z)/18:1(12Z)-O(9S,10R)); PC(18:1(11Z)/18:1(9Z)-O(12,13)); PC(18:1(11Z)/18:2(10E,12Z)+=O(9)); PC(18:1(11Z)/18:2(9Z,11E)+=O(13)); PC(18:1(11Z)/18:3(10,12,15)-OH(9)); PC(18:1(11Z)/18:3(9,11,15)-OH(13)); PC(18:1(11Z)/20:3(5Z,11Z,14Z)-O(8,9)); PC(18:1(11Z)/20:3(5Z,8Z,11Z)-O(14R,15S)); PC(18:1(11Z)/20:3(5Z,8Z,14Z)-O(11S,12R)); PC(18:1(11Z)/20:3(6,8,11)-OH(5)); PC(18:1(11Z)/20:3(8Z,11Z,14Z)-2OH(5,6)); PC(18:1(11Z)/20:3(8Z,11Z,14Z)-O(5,6)); PC(18:1(11Z)/20:4(5E,8Z,12Z,14Z)-OH(11R)); PC(18:1(11Z)/20:4(5Z,7E,11Z,14Z)-OH(9)); PC(18:1(11Z)/20:4(5Z,8Z,10E,14Z)-OH(12S)); PC(18:1(11Z)/20:4(5Z,8Z,11Z,13E)+=O(15)); PC(18:1(11Z)/20:4(5Z,8Z,11Z,13E)-OH(15S)); PC(18:1(11Z)/20:4(5Z,8Z,11Z,14Z)-OH(16R)); PC(18:1(11Z)/20:4(5Z,8Z,11Z,14Z)-OH(17)); PC(18:1(11Z)/20:4(5Z,8Z,11Z,14Z)-OH(18R)); PC(18:1(11Z)/20:4(5Z,8Z,11Z,14Z)-OH(19S)); PC(18:1(11Z)/20:4(5Z,8Z,11Z,14Z)-OH(20)); PC(18:1(11Z)/20:4(6E,8Z,11Z,13E)-2OH(5S,15S)); PC(18:1(11Z)/20:4(6E,8Z,11Z,14Z)+=O(5)); PC(18:1(11Z)/20:4(6E,8Z,11Z,14Z)-OH(5S)); PC(18:1(11Z)/20:4(6Z,8E,10E,14Z)-2OH(5S,12R)); PC(18:1(11Z)/20:4(7E,9E,11Z,13E)-3OH(5S,6R,15S)); PC(18:1(11Z)/20:4(8Z,11Z,14Z,17Z)-2OH(5S,6R)); PC(18:1(11Z)/20:5(5Z,8Z,10E,14Z,17Z)-OH(12)); PC(18:1(11Z)/20:5(5Z,8Z,11Z,14Z,16E)-OH(18)); PC(18:1(11Z)/20:5(5Z,8Z,11Z,14Z,16E)-OH(18R)); PC(18:1(11Z)/20:5(6E,8Z,11Z,14Z,17Z)-OH(5)); PC(18:1(11Z)/20:5(7Z,9Z,11E,13E,17Z)-3OH(5,6,15)); PC(18:1(11Z)/22:5(4Z,7Z,10Z,13Z,19Z)-O(16,17)); PC(18:1(11Z)/22:6(4Z,7Z,10Z,12E,16Z,19Z)-OH(14)); PC(18:1(11Z)/22:6(4Z,7Z,10Z,13E,15E,19Z)-OH(17)); PC(18:1(11Z)/22:6(4Z,7Z,11E,13Z,15E,19Z)-2OH(10S,17)); PC(18:1(11Z)/22:6(4Z,8Z,10Z,13Z,16Z,19Z)-OH(7)); PC(18:1(11Z)/22:6(5Z,7Z,10Z,13Z,16Z,19Z)-OH(4)); PC(18:1(11Z)/22:6(5Z,8E,10Z,13Z,15E,19Z)-2OH(7S, 17S)); PC(18:1(11Z)/5-iso PGF2VI); PC(18:1(11Z)/6 keto-PGF1alpha); PC(18:1(11Z)/LTE4); PC(18:1(11Z)/PGD1); PC(18:1(11Z)/PGD2); PC(18:1(11Z)/PGE1); PC(18:1(11Z)/PGE2); PC(18:1(11Z)/PGF1alpha); PC(18:1(11Z)/PGF2alpha); PC(18:1(11Z)/PGJ2); PC(18:1(11Z)/TXB2); PC(18:1(12Z)-2OH(9,10)/14:0); PC(18:1(12Z)-2OH(9,10)/14:1(9Z)); PC(18:1(12Z)-2OH(9,10)/15:0); PC(18:1(12Z)-2OH(9,10)/16:0); PC(18:1(12Z)-2OH(9,10)/16:1(9Z)); PC(18:1(12Z)-2OH(9,10)/17:0); PC(18:1(12Z)-2OH(9,10)/18:0); PC(18:1(12Z)-2OH(9,10)/18:1(11Z)); PC(18:1(12Z)-2OH(9,10)/18:1(9Z)); PC(18:1(12Z)-2OH(9,10)/18:2(9Z,12Z)); PC(18:1(12Z)-2OH(9,10)/18:3(6Z,9Z,12Z)); PC(18:1(12Z)-2OH(9,10)/18:3(9Z,12Z,15Z)); PC(18:1(12Z)-2OH(9,10)/18:4(6Z,9Z,12Z,15Z)); PC(18:1(12Z)-2OH(9,10)/20:0); PC(18:1(12Z)-2OH(9,10)/20:1(11Z)); PC(18:1(12Z)-2OH(9,10)/20:2(11Z,14Z)); PC(18:1(12Z)-2OH(9,10)/20:3(5Z,8Z,11Z)); PC(18:1(12Z)-2OH(9,10)/20:3(8Z,11Z,14Z)); PC(18:1(12Z)-2OH(9,10)/20:4(5Z,8Z,11Z,14Z)); PC(18:1(12Z)-2OH(9,10)/20:4(8Z,11Z,14Z,17Z)); PC(18:1(12Z)-2OH(9,10)/20:5(5Z,8Z,11Z,14Z,17Z)); PC(18:1(12Z)-2OH(9,10)/22:0); PC(18:1(12Z)-2OH(9,10)/22:1(13Z)); PC(18:1(12Z)-2OH(9,10)/22:2(13Z,16Z)); PC(18:1(12Z)-2OH(9,10)/22:3(10Z,13Z,16Z)); PC(18:1(12Z)-2OH(9,10)/22:4(7Z,10Z,13Z,16Z)); PC(18:1(12Z)-2OH(9,10)/22:5(4Z,7Z,10Z,13Z,16Z)); PC(18:1(12Z)-2OH(9,10)/22:5(7Z,10Z,13Z,16Z,19Z)); PC(18:1(12Z)-2OH(9,10)/22:6(4Z,7Z,10Z,13Z,16Z,19Z)); PC(18:1(12Z)-2OH(9,10)/24:0); PC(18:1(12Z)-2OH(9,10)/24:1(15Z)); PC(18:1(12Z)-2OH(9,10)/2:0); PC(18:1(12Z)-2OH(9,10)/DiMe(11,3)); PC(18:1(12Z)-2OH(9,10)/DiMe(11,5)); PC(18:1(12Z)-2OH(9,10)/DiMe(13,5)); PC(18:1(12Z)-2OH(9,10)/DiMe(9,3)); PC(18:1(12Z)-2OH(9,10)/DiMe(9,5)); PC(18:1(12Z)-2OH(9,10)/P-16:0); PC(18:1(12Z)-2OH(9,10)/P-18:0); PC(18:1(12Z)-2OH(9,10)/P-18:1(11Z)); PC(18:1(12Z)-2OH(9,10)/P-18:1(9Z)); PC(18:1(12Z)-O(9S,10R)/14:0); PC(18:1(12Z)-O(9S,10R)/14:1(9Z)); PC(18:1(12Z)-O(9S,10R)/15:0); PC(18:1(12Z)-O(9S,10R)/16:0); PC(18:1(12Z)-O(9S,10R)/16:1(9Z)); PC(18:1(12Z)-O(9S,10R)/17:0); PC(18:1(12Z)-O(9S,10R)/18:0); PC(18:1(12Z)-O(9S,10R)/18:1(11Z)); PC(18:1(12Z)-O(9S,10R)/18:1(9Z)); PC(18:1(12Z)-O(9S,10R)/18:2(9Z,12Z)); PC(18:1(12Z)-O(9S,10R)/18:3(6Z,9Z,12Z)); PC(18:1(12Z)-O(9S,10R)/18:3(9Z,12Z,15Z)); PC(18:1(12Z)-O(9S,10R)/18:4(6Z,9Z,12Z,15Z)); PC(18:1(12Z)-O(9S,10R)/20:0); PC(18:1(12Z)-O(9S,10R)/20:1(11Z)); PC(18:1(12Z)-O(9S,10R)/20:2(11Z,14Z)); PC(18:1(12Z)-O(9S,10R)/20:3(5Z,8Z,11Z)); PC(18:1(12Z)-O(9S,10R)/20:3(8Z,11Z,14Z)); PC(18:1(12Z)-O(9S,10R)/20:4(5Z,8Z,11Z,14Z)); PC(18:1(12Z)-O(9S,10R)/20:4(8Z,11Z,14Z,17Z)); PC(18:1(12Z)-O(9S,10R)/20:5(5Z,8Z,11Z,14Z,17Z)); PC(18:1(12Z)-O(9S,10R)/22:0); PC(18:1(12Z)-O(9S,10R)/22:1(13Z)); PC(18:1(12Z)-O(9S,10R)/22:2(13Z,16Z)); PC(18:1(12Z)-O(9S,10R)/22:3(10Z,13Z,16Z)); PC(18:1(12Z)-O(9S,10R)/22:4(7Z,10Z,13Z,16Z)); PC(18:1(12Z)-O(9S,10R)/22:5(4Z,7Z,10Z,13Z,16Z)); PC(18:1(12Z)-O(9S,10R)/22:5(7Z,10Z,13Z,16Z,19Z)); PC(18:1(12Z)-O(9S,10R)/22:6(4Z,7Z,10Z,13Z,16Z,19Z)); PC(18:1(12Z)-O(9S,10R)/24:0); PC(18:1(12Z)-O(9S,10R)/24:1(15Z)); PC(18:1(12Z)-O(9S,10R)/2:0); PC(18:1(12Z)-O(9S,10R)/DiMe(11,3)); PC(18:1(12Z)-O(9S,10R)/DiMe(11,5)); PC(18:1(12Z)-O(9S,10R)/DiMe(13,5)); PC(18:1(12Z)-O(9S,10R)/DiMe(9,3)); PC(18:1(12Z)-O(9S,10R)/DiMe(9,5)); PC(18:1(12Z)-O(9S,10R)/P-16:0); PC(18:1(12Z)-O(9S,10R)/P-18:0); PC(18:1(12Z)-O(9S,10R)/P-18:1(11Z)); PC(18:1(12Z)-O(9S,10R)/P-18:1(9Z)); PC(18:1(6Z)/0:0); PC(18:1(9Z)-O(12,13)/14:0); PC(18:1(9Z)-O(12,13)/14:1(9Z)); PC(18:1(9Z)-O(12,13)/15:0); PC(18:1(9Z)-O(12,13)/16:0); PC(18:1(9Z)-O(12,13)/16:1(9Z)); PC(18:1(9Z)-O(12,13)/17:0); PC(18:1(9Z)-O(12,13)/18:0); PC(18:1(9Z)-O(12,13)/18:1(11Z)); PC(18:1(9Z)-O(12,13)/18:1(9Z)); PC(18:1(9Z)-O(12,13)/18:2(9Z,12Z)); PC(18:1(9Z)-O(12,13)/18:3(6Z,9Z,12Z)); PC(18:1(9Z)-O(12,13)/18:3(9Z,12Z,15Z)); PC(18:1(9Z)-O(12,13)/18:4(6Z,9Z,12Z,15Z)); PC(18:1(9Z)-O(12,13)/20:0); PC(18:1(9Z)-O(12,13)/20:1(11Z)); PC(18:1(9Z)-O(12,13)/20:2(11Z,14Z)); PC(18:1(9Z)-O(12,13)/20:3(5Z,8Z,11Z)); PC(18:1(9Z)-O(12,13)/20:3(8Z,11Z,14Z)); PC(18:1(9Z)-O(12,13)/20:4(5Z,8Z,11Z,14Z)); PC(18:1(9Z)-O(12,13)/20:4(8Z,11Z,14Z,17Z)); PC(18:1(9Z)-O(12,13)/20:5(5Z,8Z,11Z,14Z,17Z)); PC(18:1(9Z)-O(12,13)/22:0); PC(18:1(9Z)-O(12,13)/22:1(13Z)); PC(18:1(9Z)-O(12,13)/22:2(13Z,16Z)); PC(18:1(9Z)-O(12,13)/22:3(10Z,13Z,16Z)); PC(18:1(9Z)-O(12,13)/22:4(7Z,10Z,13Z,16Z)); PC(18:1(9Z)-O(12,13)/22:5(4Z,7Z,10Z,13Z,16Z)); PC(18:1(9Z)-O(12,13)/22:5(7Z,10Z,13Z,16Z,19Z)); PC(18:1(9Z)-O(12,13)/22:6(4Z,7Z,10Z,13Z,16Z,19Z)); PC(18:1(9Z)-O(12,13)/24:0); PC(18:1(9Z)-O(12,13)/24:1(15Z)); PC(18:1(9Z)-O(12,13)/2:0); PC(18:1(9Z)-O(12,13)/DiMe(11,3)); PC(18:1(9Z)-O(12,13)/DiMe(11,5)); PC(18:1(9Z)-O(12,13)/DiMe(13,5)); PC(18:1(9Z)-O(12,13)/DiMe(9,3)); PC(18:1(9Z)-O(12,13)/DiMe(9,5)); PC(18:1(9Z)-O(12,13)/P-16:0); PC(18:1(9Z)-O(12,13)/P-18:0); PC(18:1(9Z)-O(12,13)/P-18:1(11Z)); PC(18:1(9Z)-O(12,13)/P-18:1(9Z)); PC(18:1(9Z)/17:0); PC(18:1(9Z)/18:1(12Z)-2OH(9,10)); PC(18:1(9Z)/18:1(12Z)-O(9S,10R)); PC(18:1(9Z)/18:1(9Z)-O(12,13)); PC(18:1(9Z)/18:2(10E,12Z)+=O(9)); PC(18:1(9Z)/18:2(6Z,9Z)); PC(18:1(9Z)/18:2(9Z,11E)+=O(13)); PC(18:1(9Z)/18:3(10,12,15)-OH(9)); PC(18:1(9Z)/18:3(9,11,15)-OH(13)); PC(18:1(9Z)/20:3(5Z,11Z,14Z)-O(8,9)); PC(18:1(9Z)/20:3(5Z,8Z,11Z)-O(14R,15S)); PC(18:1(9Z)/20:3(5Z,8Z,14Z)-O(11S,12R)); PC(18:1(9Z)/20:3(6,8,11)-OH(5)); PC(18:1(9Z)/20:3(8Z,11Z,14Z)-2OH(5,6)); PC(18:1(9Z)/20:3(8Z,11Z,14Z)-O(5,6)); PC(18:1(9Z)/20:4(5E,8Z,12Z,14Z)-OH(11R)); PC(18:1(9Z)/20:4(5Z,7E,11Z,14Z)-OH(9)); PC(18:1(9Z)/20:4(5Z,8Z,10E,14Z)-OH(12S)); PC(18:1(9Z)/20:4(5Z,8Z,11Z,13E)+=O(15)); PC(18:1(9Z)/20:4(5Z,8Z,11Z,13E)-OH(15S)); PC(18:1(9Z)/20:4(5Z,8Z,11Z,14Z)-OH(16R)); PC(18:1(9Z)/20:4(5Z,8Z,11Z,14Z)-OH(17)); PC(18:1(9Z)/20:4(5Z,8Z,11Z,14Z)-OH(18R)); PC(18:1(9Z)/20:4(5Z,8Z,11Z,14Z)-OH(19S)); PC(18:1(9Z)/20:4(5Z,8Z,11Z,14Z)-OH(20)); PC(18:1(9Z)/20:4(6E,8Z,11Z,13E)-2OH(5S,15S)); PC(18:1(9Z)/20:4(6E,8Z,11Z,14Z)+=O(5)); PC(18:1(9Z)/20:4(6E,8Z,11Z,14Z)-OH(5S)); PC(18:1(9Z)/20:4(6Z,8E,10E,14Z)-2OH(5S,12R)); PC(18:1(9Z)/20:4(7E,9E,11Z,13E)-3OH(5S,6R,15S)); PC(18:1(9Z)/20:4(8Z,11Z,14Z,17Z)-2OH(5S,6R)); PC(18:1(9Z)/20:5(5Z,8Z,10E,14Z,17Z)-OH(12)); PC(18:1(9Z)/20:5(5Z,8Z,11Z,14Z,16E)-OH(18)); PC(18:1(9Z)/20:5(5Z,8Z,11Z,14Z,16E)-OH(18R)); PC(18:1(9Z)/20:5(6E,8Z,11Z,14Z,17Z)-OH(5)); PC(18:1(9Z)/20:5(7Z,9Z,11E,13E,17Z)-3OH(5,6,15)); PC(18:1(9Z)/22:5(4Z,7Z,10Z,13Z,19Z)-O(16,17)); PC(18:1(9Z)/22:6(4Z,7Z,10Z,12E,16Z,19Z)-OH(14)); PC(18:1(9Z)/22:6(4Z,7Z,10Z,13E,15E,19Z)-OH(17)); PC(18:1(9Z)/22:6(4Z,7Z,11E,13Z,15E,19Z)-2OH(10S,17)); PC(18:1(9Z)/22:6(4Z,8Z,10Z,13Z,16Z,19Z)-OH(7)); PC(18:1(9Z)/22:6(5Z,7Z,10Z,13Z,16Z,19Z)-OH(4)); PC(18:1(9Z)/22:6(5Z,8E,10Z,13Z,15E,19Z)-2OH(7S, 17S)); PC(18:1(9Z)/5-iso PGF2VI); PC(18:1(9Z)/6 keto-PGF1alpha); PC(18:1(9Z)/LTE4); PC(18:1(9Z)/PGD1); PC(18:1(9Z)/PGD2); PC(18:1(9Z)/PGE1); PC(18:1(9Z)/PGE2); PC(18:1(9Z)/PGF1alpha); PC(18:1(9Z)/PGF2alpha); PC(18:1(9Z)/PGJ2); PC(18:1(9Z)/TXB2); PC(18:2(10E,12Z)+=O(9)/14:0); PC(18:2(10E,12Z)+=O(9)/14:1(9Z)); PC(18:2(10E,12Z)+=O(9)/15:0); PC(18:2(10E,12Z)+=O(9)/16:0); PC(18:2(10E,12Z)+=O(9)/16:1(9Z)); PC(18:2(10E,12Z)+=O(9)/17:0); PC(18:2(10E,12Z)+=O(9)/18:0); PC(18:2(10E,12Z)+=O(9)/18:1(11Z)); PC(18:2(10E,12Z)+=O(9)/18:1(9Z)); PC(18:2(10E,12Z)+=O(9)/18:2(9Z,12Z)); PC(18:2(10E,12Z)+=O(9)/18:3(6Z,9Z,12Z)); PC(18:2(10E,12Z)+=O(9)/18:3(9Z,12Z,15Z)); PC(18:2(10E,12Z)+=O(9)/18:4(6Z,9Z,12Z,15Z)); PC(18:2(10E,12Z)+=O(9)/20:0); PC(18:2(10E,12Z)+=O(9)/20:1(11Z)); PC(18:2(10E,12Z)+=O(9)/20:2(11Z,14Z)); PC(18:2(10E,12Z)+=O(9)/20:3(5Z,8Z,11Z)); PC(18:2(10E,12Z)+=O(9)/20:3(8Z,11Z,14Z)); PC(18:2(10E,12Z)+=O(9)/20:4(5Z,8Z,11Z,14Z)); PC(18:2(10E,12Z)+=O(9)/20:4(8Z,11Z,14Z,17Z)); PC(18:2(10E,12Z)+=O(9)/20:5(5Z,8Z,11Z,14Z,17Z)); PC(18:2(10E,12Z)+=O(9)/22:0); PC(18:2(10E,12Z)+=O(9)/22:1(13Z)); PC(18:2(10E,12Z)+=O(9)/22:2(13Z,16Z)); PC(18:2(10E,12Z)+=O(9)/22:3(10Z,13Z,16Z)); PC(18:2(10E,12Z)+=O(9)/22:4(7Z,10Z,13Z,16Z)); PC(18:2(10E,12Z)+=O(9)/22:5(4Z,7Z,10Z,13Z,16Z)); PC(18:2(10E,12Z)+=O(9)/22:5(7Z,10Z,13Z,16Z,19Z)); PC(18:2(10E,12Z)+=O(9)/22:6(4Z,7Z,10Z,13Z,16Z,19Z)); PC(18:2(10E,12Z)+=O(9)/24:0); PC(18:2(10E,12Z)+=O(9)/24:1(15Z)); PC(18:2(10E,12Z)+=O(9)/2:0); PC(18:2(10E,12Z)+=O(9)/DiMe(11,3)); PC(18:2(10E,12Z)+=O(9)/DiMe(11,5)); PC(18:2(10E,12Z)+=O(9)/DiMe(13,5)); PC(18:2(10E,12Z)+=O(9)/DiMe(9,3)); PC(18:2(10E,12Z)+=O(9)/DiMe(9,5)); PC(18:2(10E,12Z)+=O(9)/P-16:0); PC(18:2(10E,12Z)+=O(9)/P-18:0); PC(18:2(10E,12Z)+=O(9)/P-18:1(11Z)); PC(18:2(10E,12Z)+=O(9)/P-18:1(9Z)); PC(18:2(9Z,11E)+=O(13)/14:0); PC(18:2(9Z,11E)+=O(13)/14:1(9Z)); PC(18:2(9Z,11E)+=O(13)/15:0); PC(18:2(9Z,11E)+=O(13)/16:0); PC(18:2(9Z,11E)+=O(13)/16:1(9Z)); PC(18:2(9Z,11E)+=O(13)/17:0); PC(18:2(9Z,11E)+=O(13)/18:0); PC(18:2(9Z,11E)+=O(13)/18:1(11Z)); PC(18:2(9Z,11E)+=O(13)/18:1(9Z)); PC(18:2(9Z,11E)+=O(13)/18:2(9Z,12Z)); PC(18:2(9Z,11E)+=O(13)/18:3(6Z,9Z,12Z)); PC(18:2(9Z,11E)+=O(13)/18:3(9Z,12Z,15Z)); PC(18:2(9Z,11E)+=O(13)/18:4(6Z,9Z,12Z,15Z)); PC(18:2(9Z,11E)+=O(13)/20:0); PC(18:2(9Z,11E)+=O(13)/20:1(11Z)); PC(18:2(9Z,11E)+=O(13)/20:2(11Z,14Z)); PC(18:2(9Z,11E)+=O(13)/20:3(5Z,8Z,11Z)); PC(18:2(9Z,11E)+=O(13)/20:3(8Z,11Z,14Z)); PC(18:2(9Z,11E)+=O(13)/20:4(5Z,8Z,11Z,14Z)); PC(18:2(9Z,11E)+=O(13)/20:4(8Z,11Z,14Z,17Z)); PC(18:2(9Z,11E)+=O(13)/20:5(5Z,8Z,11Z,14Z,17Z)); PC(18:2(9Z,11E)+=O(13)/22:0); PC(18:2(9Z,11E)+=O(13)/22:1(13Z)); PC(18:2(9Z,11E)+=O(13)/22:2(13Z,16Z)); PC(18:2(9Z,11E)+=O(13)/22:3(10Z,13Z,16Z)); PC(18:2(9Z,11E)+=O(13)/22:4(7Z,10Z,13Z,16Z)); PC(18:2(9Z,11E)+=O(13)/22:5(4Z,7Z,10Z,13Z,16Z)); PC(18:2(9Z,11E)+=O(13)/22:5(7Z,10Z,13Z,16Z,19Z)); PC(18:2(9Z,11E)+=O(13)/22:6(4Z,7Z,10Z,13Z,16Z,19Z)); PC(18:2(9Z,11E)+=O(13)/24:0); PC(18:2(9Z,11E)+=O(13)/24:1(15Z)); PC(18:2(9Z,11E)+=O(13)/2:0); PC(18:2(9Z,11E)+=O(13)/DiMe(11,3)); PC(18:2(9Z,11E)+=O(13)/DiMe(11,5)); PC(18:2(9Z,11E)+=O(13)/DiMe(13,5)); PC(18:2(9Z,11E)+=O(13)/DiMe(9,3)); PC(18:2(9Z,11E)+=O(13)/DiMe(9,5)); PC(18:2(9Z,11E)+=O(13)/P-16:0); PC(18:2(9Z,11E)+=O(13)/P-18:0); PC(18:2(9Z,11E)+=O(13)/P-18:1(11Z)); PC(18:2(9Z,11E)+=O(13)/P-18:1(9Z)); PC(18:2(9Z,12Z)/17:0); PC(18:2(9Z,12Z)/18:1(12Z)-2OH(9,10)); PC(18:2(9Z,12Z)/18:1(12Z)-O(9S,10R)); PC(18:2(9Z,12Z)/18:1(9Z)-O(12,13)); PC(18:2(9Z,12Z)/18:2(10E,12Z)+=O(9)); PC(18:2(9Z,12Z)/18:2(9Z,11E)+=O(13)); PC(18:2(9Z,12Z)/18:3(10,12,15)-OH(9)); PC(18:2(9Z,12Z)/18:3(9,11,15)-OH(13)); PC(18:2(9Z,12Z)/19:0); PC(18:2(9Z,12Z)/20:3(5Z,11Z,14Z)-O(8,9)); PC(18:2(9Z,12Z)/20:3(5Z,8Z,11Z)-O(14R,15S)); PC(18:2(9Z,12Z)/20:3(5Z,8Z,14Z)-O(11S,12R)); PC(18:2(9Z,12Z)/20:3(6,8,11)-OH(5)); PC(18:2(9Z,12Z)/20:3(8Z,11Z,14Z)-2OH(5,6)); PC(18:2(9Z,12Z)/20:3(8Z,11Z,14Z)-O(5,6)); PC(18:2(9Z,12Z)/20:4(5E,8Z,12Z,14Z)-OH(11R)); PC(18:2(9Z,12Z)/20:4(5Z,7E,11Z,14Z)-OH(9)); PC(18:2(9Z,12Z)/20:4(5Z,8Z,10E,14Z)-OH(12S)); PC(18:2(9Z,12Z)/20:4(5Z,8Z,11Z,13E)+=O(15)); PC(18:2(9Z,12Z)/20:4(5Z,8Z,11Z,13E)-OH(15S)); PC(18:2(9Z,12Z)/20:4(5Z,8Z,11Z,14Z)-OH(16R)); PC(18:2(9Z,12Z)/20:4(5Z,8Z,11Z,14Z)-OH(17)); PC(18:2(9Z,12Z)/20:4(5Z,8Z,11Z,14Z)-OH(18R)); PC(18:2(9Z,12Z)/20:4(5Z,8Z,11Z,14Z)-OH(19S)); PC(18:2(9Z,12Z)/20:4(5Z,8Z,11Z,14Z)-OH(20)); PC(18:2(9Z,12Z)/20:4(6E,8Z,11Z,13E)-2OH(5S,15S)); PC(18:2(9Z,12Z)/20:4(6E,8Z,11Z,14Z)+=O(5)); PC(18:2(9Z,12Z)/20:4(6E,8Z,11Z,14Z)-OH(5S)); PC(18:2(9Z,12Z)/20:4(6Z,8E,10E,14Z)-2OH(5S,12R)); PC(18:2(9Z,12Z)/20:4(7E,9E,11Z,13E)-3OH(5S,6R,15S)); PC(18:2(9Z,12Z)/20:4(8Z,11Z,14Z,17Z)-2OH(5S,6R)); PC(18:2(9Z,12Z)/20:5(5Z,8Z,10E,14Z,17Z)-OH(12)); PC(18:2(9Z,12Z)/20:5(5Z,8Z,11Z,14Z,16E)-OH(18)); PC(18:2(9Z,12Z)/20:5(5Z,8Z,11Z,14Z,16E)-OH(18R)); PC(18:2(9Z,12Z)/20:5(6E,8Z,11Z,14Z,17Z)-OH(5)); PC(18:2(9Z,12Z)/20:5(7Z,9Z,11E,13E,17Z)-3OH(5,6,15)); PC(18:2(9Z,12Z)/22:5(4Z,7Z,10Z,13Z,19Z)-O(16,17)); PC(18:2(9Z,12Z)/22:6(4Z,7Z,10Z,12E,16Z,19Z)-OH(14)); PC(18:2(9Z,12Z)/22:6(4Z,7Z,10Z,13E,15E,19Z)-OH(17)); PC(18:2(9Z,12Z)/22:6(4Z,7Z,11E,13Z,15E,19Z)-2OH(10S,17)); PC(18:2(9Z,12Z)/22:6(4Z,8Z,10Z,13Z,16Z,19Z)-OH(7)); PC(18:2(9Z,12Z)/22:6(5Z,7Z,10Z,13Z,16Z,19Z)-OH(4)); PC(18:2(9Z,12Z)/22:6(5Z,8E,10Z,13Z,15E,19Z)-2OH(7S, 17S)); PC(18:2(9Z,12Z)/5-iso PGF2VI); PC(18:2(9Z,12Z)/6 keto-PGF1alpha); PC(18:2(9Z,12Z)/LTE4); PC(18:2(9Z,12Z)/PGD1); PC(18:2(9Z,12Z)/PGD2); PC(18:2(9Z,12Z)/PGE1); PC(18:2(9Z,12Z)/PGE2); PC(18:2(9Z,12Z)/PGF1alpha); PC(18:2(9Z,12Z)/PGJ2); PC(18:2(9Z,12Z)/TXB2); PC(18:3(10,12,15)-OH(9)/14:0); PC(18:3(10,12,15)-OH(9)/14:1(9Z)); PC(18:3(10,12,15)-OH(9)/15:0); PC(18:3(10,12,15)-OH(9)/16:0); PC(18:3(10,12,15)-OH(9)/16:1(9Z)); PC(18:3(10,12,15)-OH(9)/17:0); PC(18:3(10,12,15)-OH(9)/18:0); PC(18:3(10,12,15)-OH(9)/18:1(11Z)); PC(18:3(10,12,15)-OH(9)/18:1(9Z)); PC(18:3(10,12,15)-OH(9)/18:2(9Z,12Z)); PC(18:3(10,12,15)-OH(9)/18:3(6Z,9Z,12Z)); PC(18:3(10,12,15)-OH(9)/18:3(9Z,12Z,15Z)); PC(18:3(10,12,15)-OH(9)/18:4(6Z,9Z,12Z,15Z)); PC(18:3(10,12,15)-OH(9)/20:0); PC(18:3(10,12,15)-OH(9)/20:1(11Z)); PC(18:3(10,12,15)-OH(9)/20:2(11Z,14Z)); PC(18:3(10,12,15)-OH(9)/20:3(5Z,8Z,11Z)); PC(18:3(10,12,15)-OH(9)/20:3(8Z,11Z,14Z)); PC(18:3(10,12,15)-OH(9)/20:4(5Z,8Z,11Z,14Z)); PC(18:3(10,12,15)-OH(9)/20:4(8Z,11Z,14Z,17Z)); PC(18:3(10,12,15)-OH(9)/20:5(5Z,8Z,11Z,14Z,17Z)); PC(18:3(10,12,15)-OH(9)/22:0); PC(18:3(10,12,15)-OH(9)/22:1(13Z)); PC(18:3(10,12,15)-OH(9)/22:2(13Z,16Z)); PC(18:3(10,12,15)-OH(9)/22:3(10Z,13Z,16Z)); PC(18:3(10,12,15)-OH(9)/22:4(7Z,10Z,13Z,16Z)); PC(18:3(10,12,15)-OH(9)/22:5(4Z,7Z,10Z,13Z,16Z)); PC(18:3(10,12,15)-OH(9)/22:5(7Z,10Z,13Z,16Z,19Z)); PC(18:3(10,12,15)-OH(9)/22:6(4Z,7Z,10Z,13Z,16Z,19Z)); PC(18:3(10,12,15)-OH(9)/24:0); PC(18:3(10,12,15)-OH(9)/24:1(15Z)); PC(18:3(10,12,15)-OH(9)/2:0); PC(18:3(10,12,15)-OH(9)/DiMe(11,3)); PC(18:3(10,12,15)-OH(9)/DiMe(11,5)); PC(18:3(10,12,15)-OH(9)/DiMe(13,5)); PC(18:3(10,12,15)-OH(9)/DiMe(9,3)); PC(18:3(10,12,15)-OH(9)/DiMe(9,5)); PC(18:3(10,12,15)-OH(9)/P-16:0); PC(18:3(10,12,15)-OH(9)/P-18:0); PC(18:3(10,12,15)-OH(9)/P-18:1(11Z)); PC(18:3(10,12,15)-OH(9)/P-18:1(9Z)); PC(18:3(6Z,9Z,12Z)/18:1(12Z)-2OH(9,10)); PC(18:3(6Z,9Z,12Z)/18:1(12Z)-O(9S,10R)); PC(18:3(6Z,9Z,12Z)/18:1(9Z)-O(12,13)); PC(18:3(6Z,9Z,12Z)/18:2(10E,12Z)+=O(9)); PC(18:3(6Z,9Z,12Z)/18:2(9Z,11E)+=O(13)); PC(18:3(6Z,9Z,12Z)/18:3(10,12,15)-OH(9)); PC(18:3(6Z,9Z,12Z)/18:3(9,11,15)-OH(13)); PC(18:3(6Z,9Z,12Z)/20:3(5Z,11Z,14Z)-O(8,9)); PC(18:3(6Z,9Z,12Z)/20:3(5Z,8Z,11Z)-O(14R,15S)); PC(18:3(6Z,9Z,12Z)/20:3(5Z,8Z,14Z)-O(11S,12R)); PC(18:3(6Z,9Z,12Z)/20:3(6,8,11)-OH(5)); PC(18:3(6Z,9Z,12Z)/20:3(8Z,11Z,14Z)-2OH(5,6)); PC(18:3(6Z,9Z,12Z)/20:3(8Z,11Z,14Z)-O(5,6)); PC(18:3(6Z,9Z,12Z)/20:4(5E,8Z,12Z,14Z)-OH(11R)); PC(18:3(6Z,9Z,12Z)/20:4(5Z,7E,11Z,14Z)-OH(9)); PC(18:3(6Z,9Z,12Z)/20:4(5Z,8Z,10E,14Z)-OH(12S)); PC(18:3(6Z,9Z,12Z)/20:4(5Z,8Z,11Z,13E)+=O(15)); PC(18:3(6Z,9Z,12Z)/20:4(5Z,8Z,11Z,13E)-OH(15S)); PC(18:3(6Z,9Z,12Z)/20:4(5Z,8Z,11Z,14Z)-OH(16R)); PC(18:3(6Z,9Z,12Z)/20:4(5Z,8Z,11Z,14Z)-OH(17)); PC(18:3(6Z,9Z,12Z)/20:4(5Z,8Z,11Z,14Z)-OH(18R)); PC(18:3(6Z,9Z,12Z)/20:4(5Z,8Z,11Z,14Z)-OH(19S)); PC(18:3(6Z,9Z,12Z)/20:4(5Z,8Z,11Z,14Z)-OH(20)); PC(18:3(6Z,9Z,12Z)/20:4(6E,8Z,11Z,13E)-2OH(5S,15S)); PC(18:3(6Z,9Z,12Z)/20:4(6E,8Z,11Z,14Z)+=O(5)); PC(18:3(6Z,9Z,12Z)/20:4(6E,8Z,11Z,14Z)-OH(5S)); PC(18:3(6Z,9Z,12Z)/20:4(6Z,8E,10E,14Z)-2OH(5S,12R)); PC(18:3(6Z,9Z,12Z)/20:4(7E,9E,11Z,13E)-3OH(5S,6R,15S)); PC(18:3(6Z,9Z,12Z)/20:4(8Z,11Z,14Z,17Z)-2OH(5S,6R)); PC(18:3(6Z,9Z,12Z)/20:5(5Z,8Z,10E,14Z,17Z)-OH(12)); PC(18:3(6Z,9Z,12Z)/20:5(5Z,8Z,11Z,14Z,16E)-OH(18)); PC(18:3(6Z,9Z,12Z)/20:5(5Z,8Z,11Z,14Z,16E)-OH(18R)); PC(18:3(6Z,9Z,12Z)/20:5(6E,8Z,11Z,14Z,17Z)-OH(5)); PC(18:3(6Z,9Z,12Z)/20:5(7Z,9Z,11E,13E,17Z)-3OH(5,6,15)); PC(18:3(6Z,9Z,12Z)/22:5(4Z,7Z,10Z,13Z,19Z)-O(16,17)); PC(18:3(6Z,9Z,12Z)/22:6(4Z,7Z,10Z,12E,16Z,19Z)-OH(14)); PC(18:3(6Z,9Z,12Z)/22:6(4Z,7Z,10Z,13E,15E,19Z)-OH(17)); PC(18:3(6Z,9Z,12Z)/22:6(4Z,7Z,11E,13Z,15E,19Z)-2OH(10S,17)); PC(18:3(6Z,9Z,12Z)/22:6(4Z,8Z,10Z,13Z,16Z,19Z)-OH(7)); PC(18:3(6Z,9Z,12Z)/22:6(5Z,7Z,10Z,13Z,16Z,19Z)-OH(4)); PC(18:3(6Z,9Z,12Z)/22:6(5Z,8E,10Z,13Z,15E,19Z)-2OH(7S, 17S)); PC(18:3(6Z,9Z,12Z)/5-iso PGF2VI); PC(18:3(6Z,9Z,12Z)/6 keto-PGF1alpha); PC(18:3(6Z,9Z,12Z)/LTE4); PC(18:3(6Z,9Z,12Z)/PGD1); PC(18:3(6Z,9Z,12Z)/PGD2); PC(18:3(6Z,9Z,12Z)/PGE1); PC(18:3(6Z,9Z,12Z)/PGE2); PC(18:3(6Z,9Z,12Z)/PGF1alpha); PC(18:3(6Z,9Z,12Z)/PGF2alpha); PC(18:3(6Z,9Z,12Z)/PGJ2); PC(18:3(6Z,9Z,12Z)/TXB2); PC(18:3(9,11,15)-OH(13)/14:0); PC(18:3(9,11,15)-OH(13)/14:1(9Z)); PC(18:3(9,11,15)-OH(13)/15:0); PC(18:3(9,11,15)-OH(13)/16:0); PC(18:3(9,11,15)-OH(13)/16:1(9Z)); PC(18:3(9,11,15)-OH(13)/17:0); PC(18:3(9,11,15)-OH(13)/18:0); PC(18:3(9,11,15)-OH(13)/18:1(11Z)); PC(18:3(9,11,15)-OH(13)/18:1(9Z)); PC(18:3(9,11,15)-OH(13)/18:2(9Z,12Z)); PC(18:3(9,11,15)-OH(13)/18:3(6Z,9Z,12Z)); PC(18:3(9,11,15)-OH(13)/18:3(9Z,12Z,15Z)); PC(18:3(9,11,15)-OH(13)/18:4(6Z,9Z,12Z,15Z)); PC(18:3(9,11,15)-OH(13)/20:0); PC(18:3(9,11,15)-OH(13)/20:1(11Z)); PC(18:3(9,11,15)-OH(13)/20:2(11Z,14Z)); PC(18:3(9,11,15)-OH(13)/20:3(5Z,8Z,11Z)); PC(18:3(9,11,15)-OH(13)/20:3(8Z,11Z,14Z)); PC(18:3(9,11,15)-OH(13)/20:4(5Z,8Z,11Z,14Z)); PC(18:3(9,11,15)-OH(13)/20:4(8Z,11Z,14Z,17Z)); PC(18:3(9,11,15)-OH(13)/20:5(5Z,8Z,11Z,14Z,17Z)); PC(18:3(9,11,15)-OH(13)/22:0); PC(18:3(9,11,15)-OH(13)/22:1(13Z)); PC(18:3(9,11,15)-OH(13)/22:2(13Z,16Z)); PC(18:3(9,11,15)-OH(13)/22:3(10Z,13Z,16Z)); PC(18:3(9,11,15)-OH(13)/22:4(7Z,10Z,13Z,16Z)); PC(18:3(9,11,15)-OH(13)/22:5(4Z,7Z,10Z,13Z,16Z)); PC(18:3(9,11,15)-OH(13)/22:5(7Z,10Z,13Z,16Z,19Z)); PC(18:3(9,11,15)-OH(13)/22:6(4Z,7Z,10Z,13Z,16Z,19Z)); PC(18:3(9,11,15)-OH(13)/24:0); PC(18:3(9,11,15)-OH(13)/24:1(15Z)); PC(18:3(9,11,15)-OH(13)/2:0); PC(18:3(9,11,15)-OH(13)/DiMe(11,3)); PC(18:3(9,11,15)-OH(13)/DiMe(11,5)); PC(18:3(9,11,15)-OH(13)/DiMe(13,5)); PC(18:3(9,11,15)-OH(13)/DiMe(9,3)); PC(18:3(9,11,15)-OH(13)/DiMe(9,5)); PC(18:3(9,11,15)-OH(13)/P-16:0); PC(18:3(9,11,15)-OH(13)/P-18:0); PC(18:3(9,11,15)-OH(13)/P-18:1(11Z)); PC(18:3(9,11,15)-OH(13)/P-18:1(9Z)); PC(18:3(9Z,12Z,15Z)/18:1(12Z)-2OH(9,10)); PC(18:3(9Z,12Z,15Z)/18:1(12Z)-O(9S,10R)); PC(18:3(9Z,12Z,15Z)/18:1(9Z)-O(12,13)); PC(18:3(9Z,12Z,15Z)/18:2(10E,12Z)+=O(9)); PC(18:3(9Z,12Z,15Z)/18:2(9Z,11E)+=O(13)); PC(18:3(9Z,12Z,15Z)/18:3(10,12,15)-OH(9)); PC(18:3(9Z,12Z,15Z)/18:3(9,11,15)-OH(13)); PC(18:3(9Z,12Z,15Z)/19:0); PC(18:3(9Z,12Z,15Z)/19:1(9Z)); PC(18:3(9Z,12Z,15Z)/20:3(5Z,11Z,14Z)-O(8,9)); PC(18:3(9Z,12Z,15Z)/20:3(5Z,8Z,11Z)-O(14R,15S)); PC(18:3(9Z,12Z,15Z)/20:3(5Z,8Z,14Z)-O(11S,12R)); PC(18:3(9Z,12Z,15Z)/20:3(6,8,11)-OH(5)); PC(18:3(9Z,12Z,15Z)/20:3(8Z,11Z,14Z)-2OH(5,6)); PC(18:3(9Z,12Z,15Z)/20:3(8Z,11Z,14Z)-O(5,6)); PC(18:3(9Z,12Z,15Z)/20:4(5E,8Z,12Z,14Z)-OH(11R)); PC(18:3(9Z,12Z,15Z)/20:4(5Z,7E,11Z,14Z)-OH(9)); PC(18:3(9Z,12Z,15Z)/20:4(5Z,8Z,10E,14Z)-OH(12S)); PC(18:3(9Z,12Z,15Z)/20:4(5Z,8Z,11Z,13E)+=O(15)); PC(18:3(9Z,12Z,15Z)/20:4(5Z,8Z,11Z,13E)-OH(15S)); PC(18:3(9Z,12Z,15Z)/20:4(5Z,8Z,11Z,14Z)-OH(16R)); PC(18:3(9Z,12Z,15Z)/20:4(5Z,8Z,11Z,14Z)-OH(17)); PC(18:3(9Z,12Z,15Z)/20:4(5Z,8Z,11Z,14Z)-OH(18R)); PC(18:3(9Z,12Z,15Z)/20:4(5Z,8Z,11Z,14Z)-OH(19S)); PC(18:3(9Z,12Z,15Z)/20:4(5Z,8Z,11Z,14Z)-OH(20)); PC(18:3(9Z,12Z,15Z)/20:4(6E,8Z,11Z,13E)-2OH(5S,15S)); PC(18:3(9Z,12Z,15Z)/20:4(6E,8Z,11Z,14Z)+=O(5)); PC(18:3(9Z,12Z,15Z)/20:4(6E,8Z,11Z,14Z)-OH(5S)); PC(18:3(9Z,12Z,15Z)/20:4(6Z,8E,10E,14Z)-2OH(5S,12R)); PC(18:3(9Z,12Z,15Z)/20:4(7E,9E,11Z,13E)-3OH(5S,6R,15S)); PC(18:3(9Z,12Z,15Z)/20:4(8Z,11Z,14Z,17Z)-2OH(5S,6R)); PC(18:3(9Z,12Z,15Z)/20:5(5Z,8Z,10E,14Z,17Z)-OH(12)); PC(18:3(9Z,12Z,15Z)/20:5(5Z,8Z,11Z,14Z,16E)-OH(18)); PC(18:3(9Z,12Z,15Z)/20:5(5Z,8Z,11Z,14Z,16E)-OH(18R)); PC(18:3(9Z,12Z,15Z)/20:5(6E,8Z,11Z,14Z,17Z)-OH(5)); PC(18:3(9Z,12Z,15Z)/20:5(7Z,9Z,11E,13E,17Z)-3OH(5,6,15)); PC(18:3(9Z,12Z,15Z)/22:5(4Z,7Z,10Z,13Z,19Z)-O(16,17)); PC(18:3(9Z,12Z,15Z)/22:6(4Z,7Z,10Z,12E,16Z,19Z)-OH(14)); PC(18:3(9Z,12Z,15Z)/22:6(4Z,7Z,10Z,13E,15E,19Z)-OH(17)); PC(18:3(9Z,12Z,15Z)/22:6(4Z,7Z,11E,13Z,15E,19Z)-2OH(10S,17)); PC(18:3(9Z,12Z,15Z)/22:6(4Z,8Z,10Z,13Z,16Z,19Z)-OH(7)); PC(18:3(9Z,12Z,15Z)/22:6(5Z,7Z,10Z,13Z,16Z,19Z)-OH(4))